One subsystem of ecoli_k12 (kshitijtandon/fisabio-gapseq-workshop), a genome-scale metabolic model of an organism or community that the file does not name: 10 reactions and 10 genes.

- L-Glutamate <-> D-Glutamate in the cytosol. glutamate racemase (EC 5.1.1.3), encoded by NP_417317.1 or NP_418402.2.
- ATP + D-Glutamate + UDP-N-acetylmuramoyl-L-alanine -> Phosphate + H+ + ADP + UDP-N-acetylmuramoyl-L-alanyl-D-glutamate in the cytosol. UDP-N-acetylmuramoyl-L-alanine:D-glutamate ligase(ADP-forming) (EC 6.3.2.9), encoded by NP_414630.1.
- ATP + L-Lysine + UDP-N-acetylmuramoyl-L-alanyl-D-glutamate -> Phosphate + H+ + ADP + UDP-N-acetylmuramoyl-L-alanyl-D-glutamyl-L-lysine in the cytosol. UDP-N-acetylmuramoyl-L-alanyl-D-glutamate:L-lysine gamma-ligase (ADP-forming) (EC 6.3.2.7), encoded by NP_414627.1.
- ATP + Ala-Ala + UDP-N-acetylmuramoyl-L-alanyl-D-glutamyl-L-lysine -> Phosphate + H+ + ADP + UDP-N-acetylmuramoyl-L-alanyl-D-glutamyl-L-lysyl-D-alanyl-D-alanine in the cytosol. UDP-N-acetylmuramoyl-L-alanyl-D-glutamyl-L-lysine:alanyl-D-alanine ligase (ADP-forming) (EC 6.3.2.10), encoded by NP_414628.1.
- Phosphoenolpyruvate + UDP-N-acetylglucosamine -> Phosphate + UDP-N-acetylglucosamine enolpyruvate in the cytosol. Phosphoenolpyruvate:UDP-N-acetyl-D-glucosamine 1-carboxyvinyl-transferase (EC 2.5.1.7), encoded by NP_417656.1.
- H+ + NADH + UDP-N-acetylglucosamine enolpyruvate -> NAD + UDP-MurNAc in the cytosol. UDP-N-acetylmuramate:NADP+ oxidoreductase (EC 1.3.1.98, 1.1.1.158), encoded by NP_418403.1.
- ATP + L-Alanine + UDP-MurNAc -> Phosphate + H+ + ADP + UDP-N-acetylmuramoyl-L-alanine in the cytosol. UDP-N-acetylmuramate:L-alanine ligase (ADP-forming) (EC 6.3.2.8), encoded by NP_414633.1.
- H+ + NADPH + UDP-N-acetylglucosamine enolpyruvate -> NADP + UDP-MurNAc in the cytosol. UDP-N-acetylmuramate:NADP+ oxidoreductase (EC 1.3.1.98, 1.1.1.158), encoded by NP_418403.1.
- ATP + 2 D-Alanine -> Phosphate + H+ + ADP + Ala-Ala in the cytosol. D-AlanineD-Alanine ligase (ADP-forming) (EC 6.3.2.4), encoded by NP_414634.1 or NP_414915.1.
- ATP + Ala-Ala + UDP-N-acetylmuramoyl-L-alanyl-D-gamma-glutamyl-meso-2-6-diaminopimelate -> Phosphate + H+ + ADP + UDP-N-acetylmuramoyl-L-alanyl-D-glutamyl-6-carboxy-L-lysyl-D-alanyl- D-alanine in the cytosol. UDP-N-acetylmuramoyl-L-alanyl-D-glutamyl-meso-2,6-diaminoheptanedioate:D-alanyl-D-alanine ligase(ADP-forming) (EC 6.3.2.10), encoded by NP_414628.1.

Subsystem: UDP-N-acetylmuramoyl-pentapeptide biosynthesis II (lysine-containing)